universal_model (complicatedZ/CGP): Exchange/demand reaction
Organism: an organism or community that the file does not name
862 reactions and 106 genes.

reaction | equation | compartment | EC | gene rule | PMID
Demand for ATP, Cytosolic | ATP + H2O → ADP + H+ + phosphate | cytosol | - | - | -
DNA replication | → DNA replication | cytosol | - | unknown gene and (g.2555.peg.1712 or g.2555.peg.74) and (g.2555.peg.377 or g.2555.peg.1110) and g.2555.peg.838 and (g.2555.peg.1935 or g.2555.peg.1137) and g.2555.peg.1141 and g.2555.peg.1766 and g.2555.peg.1006 and g.2555.peg.264 and unknown gene and g.2555.peg.312 and unknown gene and g.2555.peg.721 and g.2555.peg.1734 and g.2555.peg.382 and g.2555.peg.1465 and g.2555.peg.731 and unknown gene and g.2555.peg.546 and g.2555.peg.684 and g.2555.peg.439 and g.2555.peg.625 and unknown gene | -
Protein biosynthesis | → Protein biosynthesis | cytosol | - | g.2555.peg.1061 and g.2555.peg.825 and g.2555.peg.75 and g.2555.peg.58 and g.2555.peg.1610 and g.2555.peg.869 and g.2555.peg.2045 and g.2555.peg.389 and g.2555.peg.1534 and g.2555.peg.1281 and g.2555.peg.678 and g.2555.peg.1551 and g.2555.peg.1348 and g.2555.peg.1080 and g.2555.peg.238 and g.2555.peg.1982 and g.2555.peg.907 and g.2555.peg.920 and g.2555.peg.1674 and g.2555.peg.1571 and g.2555.peg.1212 and g.2555.peg.1748 and g.2555.peg.1310 and g.2555.peg.305 and g.2555.peg.1751 and g.2555.peg.1019 and g.2555.peg.535 and g.2555.peg.1981 and g.2555.peg.1077 and g.2555.peg.1745 and g.2555.peg.1042 and g.2555.peg.1417 and g.2555.peg.551 and g.2555.peg.908 and g.2555.peg.1494 and g.2555.peg.98 and g.2555.peg.1437 and g.2555.peg.1201 and (g.2555.peg.1269 or g.2555.peg.1616) and g.2555.peg.650 and g.2555.peg.1152 and g.2555.peg.1525 and unknown gene and g.2555.peg.1471 and g.2555.peg.1197 and g.2555.peg.1167 and g.2555.peg.1949 and g.2555.peg.289 and g.2555.peg.1708 and g.2555.peg.1476 and g.2555.peg.1070 and g.2555.peg.1381 and g.2555.peg.1221 and g.2555.peg.1993 and g.2555.peg.1667 and g.2555.peg.1977 and g.2555.peg.548 and g.2555.peg.1511 and g.2555.peg.507 and g.2555.peg.1251 and g.2555.peg.1974 and g.2555.peg.1579 and g.2555.peg.1607 and g.2555.peg.1234 and unknown gene and g.2555.peg.1497 and g.2555.peg.1934 and g.2555.peg.1801 and g.2555.peg.1562 and g.2555.peg.1574 and g.2555.peg.48 and g.2555.peg.1183 and g.2555.peg.571 and g.2555.peg.1214 and g.2555.peg.741 and g.2555.peg.1779 and g.2555.peg.1339 | -
RNA transcription | → RNA transcription | cytosol | - | g.2555.peg.991 and g.2555.peg.1701 and unknown gene and g.2555.peg.1321 and unknown gene and g.2555.peg.839 and g.2555.peg.1144 and g.2555.peg.1178 and g.2555.peg.168 and g.2555.peg.949 and unknown gene and g.2555.peg.614 and unknown gene | -
Boundary reactions, cytosol, leaves the system: 4-Hydroxy-benzyl alcohol; S-Adenosyl-4-methylthio-2-oxobutanoate; Sodium; Biotin; 5-Deoxyadenosine; L-homocysteine; KDO(2)-lipid IV(A) with laurate; teichuronic acid (GlcA + GalNac, 45 repeating unit); 5-deoxyribose; 5-Methylthio-D-ribose; [ThiS protein]; cardiolipin (tetraoctadecanoyl, n-C18:0); cardiolipin (14-methyl-hexadecanoyl, anteiso-C17); cardiolipin (15-methyl-hexadecanoyl, iso-C17); glycolaldehyde; 2-(Hydroxymethyl)phenol; Hydroquinone; Protoheme; Menaquinol 7; Menaquinol 8; choloyl-CoA(4-); chenodeoxycholoyl coenzyme a; Ursodeoxycholoyl-CoA; cardiolipin (tetratetradecanoyl, n-C14:0); cardiolipin (tetrahexadecanoyl, n-C16:0); cardiolipin (14-methyl-pentadecanoyl, iso-C16); glycine betaine; cardiolipin (12-methyl-tetradecanoyl, anteiso-C15); cardiolipin (13-methyl-tetradecanoyl, iso-C15); Ubiquinol-8; Thiamine diphosphate; N-Methyl-2-oxoglutaramate; 2-Oxobutanoate.
Boundary reactions, cytosol, both ways: 4,5-dihydroxy-2,3-pentanedione; Produced biomass; Sulfur; Thiocarboxy-[ThiS protein]; Peptidoglycan polymer (n-1 subunits); Reduced glutathione; Siroheme; 5,6-Dimethylbenzimidazole; Menaquinone 7; Menaquinone 8; Protoheme; Ubiquinone-8; choline phosphate(1-); Choline sulfate.
Boundary reactions, extracellular space, both ways: 1,5-Diaminopentane; 2-Demethylmenaquinone 8; 3-methyl-2-oxopentanoate; 4-Aminobenzoate; 7-Aminoclonazepam; L-cysteate(1-); Acetate; N-acetyl-D-glucosamine; cis-Aconitate; Adenine; Adenosine; Adenosylcobalamin; 2-Oxoglutarate; L-alanine; 7-Amino Nitrozepam; Arbutin; L-arginine; Arsenobetaine; L-asparagine; Biotin; Butyrate; butanesulfonate; calcium(2+); Cob(I)alamin; Cob(II)alamin; Cadmium; L-cysteinylglycine; Chloramphenicol; cholesterol; Citrate; Chloride; Carbon dioxide; Co2+; chromate; cytosine; Cu2+; L-cysteine; Clonazepam; Gemcitabine; 2,2-Difluorodeoxyuridine; ethanesulfonate; Fe2+; Fe3+; Folate; Formate; D-Fructose; Fumarate; galactitol; D-Glucosamine; glycolaldehyde; D-glucose; L-glutamine; L-glutamate; Glutarate; Glycine; glycine betaine; Glycerol; Guanine; proton; Hydrogen; Water; Hydrogen sulfide; hexanesulfonate; Hg2+; L-histidine; Hypoxanthine; L-isoleucine; Inosine; Isethionic acid; potassium; D-lactate; L-lactate; L-leucine; L-malate; Maltose; D-Mannose; D-Methionine; L-methionine; L-Methionine Sulfoxide; magnesium; Mn2+; D-Mannitol; 3-(n-Morpholino)Propanesulfonic Acid; Menaquinone 8; methanesulfonate; Sodium; Nicotinate; Nitrosochloramphenicol; Ammonium; Nitrate; Nitrazepam, Benzalin, Neozepam; O2; octadecanoate (n-C18:0); Ornithine; Orotate; Lead; L-phenylalanine; Protoheme; hydrogenphosphate; Pimelate; (R)-Pantothenate; L-proline; Putrescine; Pyridoxamine; Pyridoxal; Pyridoxal 5-phosphate; Pyridoxine; Pyruvate; Ubiquinone-8; R406; R788 (Fostamatinib); Riboflavin; Salicin; D-glucitol; L-serine; Siroheme; sulfate; Spermidine; Succinate; Sucrose; sulfoacetate; Taurine; Thiamin; Thymidine; Trehalose; L-tryptophan; tetradecanoate (n-C14:0); L-tyrosine; uracil; L-valine; Xanthine; Zinc; 2-Hydroxyphenylacetate; 4-Aminobutanoate; 4-hydroxyphenylacetate; Malonate; Acetoacetate; Acetaldehyde; D-alanine; L-alanyl-L-aspartate; L-alanyl-L-glutamine; L-alanyl-L-glutamate; L-alanylglycine; L-alanyl-L-histidine; L-alanyl-L-leucine; L-alanyl-L-threonine; Allantoin; L-aspartate; (R)-3-hydroxybutyrate; Choline.
Boundary reactions, extracellular space, both ways: Cyanate; Ethanol; Ferrichrome; D-Galactarate; D-Galactonate; D-glucarate(2-); Glycyl-L-asparagine; Glycyl-L-aspartate; Gly-Cys; Glycyl-L-glutamine; Glycyl-L-glutamate; Glycylleucine; Glycyl-L-methionine; Glycylphenylalanine; Glycylproline; Glycyl-L-tyrosine; Hexadecanoate (n-C16:0); L-lysine; methanol; L-methionyl-L-alanine; L-methionine-R-sulfoxide; NMN; Nitrite; oxalate(2-); phenylacetate; keto-phenylpyruvate; Diphosphate; D-serine; thiosulfate(2-); 2-deoxy-D-ribose; Ethanolamine; D-ribose; 4-hydroxybenzoate; L-arabinose; (S)-propane-1,2-diol; meso-2,6-Diaminoheptanedioate; 5-Methyltetrahydrofolate; protein-linked serine or threonine residue (O-glycosylation site); T antigen (core 1); Tn antigen; N-acetyl-D-galactosamine; N-acetylneuraminate; benzoate; Benzamide; Core 2; Core 3; Core 4; Core 5; Core 6; Core 7; Core 8; disialyl-T antigen; F1alpha; L-fucose; D-Galactose; GlcNAc-alpha-1,4-Core 1; GlcNAc-alpha-1,4-Core 2; Indole; Lactulose; mannotriose (beta-1,4); p-Cresol; Propionate; sialyl-T antigen; sialyl-Tn antigen; 5,6,7,8-Tetrahydrofolate; L-threonine; aldehydo-D-xylose; Arabinotriose; Brivudine; (E)-5-(2-Bromovinyl)Uracil; Cytidine; 2-deoxyadenosine; Deoxycytidine; Deoxyguanosine; 1,4-Dihydroxy-2-naphthoate; Deoxyinosine; Deoxyuridine; D-Galacturonate; D-glucuronate; Glycerol 3-phosphate; Guanosine; Oxidized glutathione; Raffinose; L-Rhamnose; Sorivudine; Stachyose; Uridine; 2-Oxobutanoate; (3,4-dihydroxyphenyl)acetate; 3-Hydroxyphenylacetate; Tyr-194 of apo-glycogenin protein (primer for glycogen synthesis); (R)-Acetoin; arsenite; arsenate; R R 2 3 Butanediol; cellobiose; Choline sulfate; L-Carnitine; crotonobetaine; Dextrin; gamma-butyrobetaine; glycogen, structure 2 (glycogenin-1,6-{7[1,4-Glc], 4[1,4-Glc]}); glycogen, structure 4 (glycogenin-1,6-{2[1,4-Glc], [1,4-Glc]}); glycogen, structure 5 (glycogenin-2[1,4-Glc]); myo-inositol; Lactose; Maltohexaose; maltotriose; Melibiose; Molybdate; Menaquinone 7; pectins; Phenylpropanoate; L-Sorbitol (iMM904); starch, structure 1 (1,6-{7[1,4-Glc], 4[1,4-Glc]}); starch, structure 2 (1,6-{2[1,4-Glc], [1,4-Glc]}); 1-hydroxy S-ibuprofen; 1-hydroxy S-ibuprofen-glucuronide; 1-OH-midazolam-glucuronide; 1-OH-midazolam; 2-hydroxy-atorvastatin-acid / ortho-hydroxy-atorvastatin acid; 2-hydroxy-atorvastatin-acyl-glucuronide; 2-hydroxy-atorvastatin-lactone / ortho-hydroxy-atorvastatin lactone; 2-hydroxy-atorvastatin-lactone-glucuronide; 2-hydroxy-S-ibuprofen; 2-hydroxy S-ibuprofen-glucuronide; 2-Hydroxycarbamazepine; 2-Hydroxy Carbamazepine Glucuronide; 2-Hydroxymetronidazole; 2-Hydroxymetronidazole Glucuronide; 3-hydroxy S-ibuprofen; 3-hydroxy S-ibuprofen-glucuronide; 3-methoxy-acetaminophen; 3-Hydroxycarbamazepine; 3-Hydroxy Carbamazepine Glucuronide; 3-Hydroxydesloratadine; 3-Hydroxydesloratadine Glucuronide; 3-Hydroxy N-Desethylamiodarone (3-Hydroxy_MDEA) (M8); 3-Hydroxy N-Desethylamiodarone Glucuronide (3-Hydroxy_MDEA_Glc) (M15); 3-Hydroxymorphinan; 3-Hydroxymorphinan O-Glucuronide; 4-Dehydroxytempol; 4-Dehydroxytempol 1-O-Glucuronide; 4-OH-midazolam-glucuronide; 4-Hydroxydiclofenac; 4-Hydroxydiclofenac Glucuronide; 4-Hydroxybenzyl Ketoprofen; 4-Hydroxybenzyl Ketoprofen Glucuronide; 4-Hydroxy Levamisole (M1); 4-Hydroxy Levamisole Glucuronide.
Boundary reactions, extracellular space, both ways: 4-Hydroxymethamphetamine; 4-Hydroxymethamphetamine Glucuronide; 4-Hydroxypropanolol; 4-Hydroxypropranolol Glucuronide; 4-Hydroxytriazolam; 4-Hydroxy Triazolam Glucuronide; 4-Hydroxyvoriconazole; 4-Hydroxyvoriconazole Glucuronide; 4-OH-midazolam; 5-Hydroxy-Sulfapyridine; 5-Hydroxy-Sulfapyridine-O-Glucuronide; 5-hydroxy-fluvastatin; 5-hydroxy-fluvastatin-glucuronide; 6-beta-OH-gliclazide; 6-beta-OH-gliclazide-glucuronide; 6-hydroxy-fluvastatin; 6-hydroxy-fluvastatin-glucuronide; 7-beta-OH-gliclazide; 7-beta-OH-gliclazide-glucuronide; 7-hydroxy-Efavirenz; 7-hydroxy-Efavirenz Glucuronide; 8,14-Dihydroxyefavirenz; 8,14-Dihydroxyefavirenz Glucuronide; 8-hydroxy-Efavirenz; 8-hydroxy-Efavirenz Glucuronide; N-Hydroxylated Phenacetin; N-Hydroxylated Phenacetin Glucuronide; R-6-Hydroxywarfarin; R-6-Hydroxywarfarin Glucuronate; R-7-Hydroxywarfarin; R-7-Hydroxy Warfarin Glucuronate; R-8-Hydroxywarfarin; R-8-Hydroxywarfarin Glucuronate; S-4-Hydroxywarfarin; S-4-Hydroxywarfarin Glucuronate; S-6-Hydroxywarfarin; S-6-Hydroxywarfarin Glucuronate; Acetyl 4-Aminobenzoylglycine; Acetyl 4-Aminobenzoylglycine Glucuronide; Dimer GalNAc-GlcA; Dimer GalNAc-IdoA; Dimer GalNAc-IdoA2S; acetaminophen/ paracetamol; Acetaminophen Glucuronide; Acetaminophen glucuronide; 4-Hydroxyalprazolam; 4-Hydroxyalprazolam Glucuronide; Alpha-Hydroxyalprazolam; Alpha-Hydroxyalprazolam Glucuronide; Desmethylalfentanil (AM14); Desmethylalfentanil Glucuronide (AM14 Glucuronide); AM1c (cyclosporine); AM1c-glucuronide (cyclosporine); N-(4-Hydroxyphenyl)Propanamide (AM5); N-(4-Hydroxyphenyl)Propanamide Glucuronide (AM5 Glucuronide); Desmethylnoralfentanil (AM6); Desmethylnoralfentanil Glucuronide (AM6 Glucuronide); Amiodarone; Carboxylamiodarone (M12); Carboxylamiodarone Glucuronide (M19); Amiodarone Glucuronide (M16); 4-Aminobenzoylglycine; 4-Aminobenzoylglycine Glucuronide; Oxidation Product Of M3 M6; Amantadine M6 Glucuronide; Larch arabinogalactan; atorvastatin-acid; atorvastatin-acyl-glucuronide / G2; atorvastatin-ether-glucuronide -G1; atorvastatin-lactone; atorvastatin-lactone-ether-glucuronide / G3; (Bis-(P-Hydroxyphenyl)-Pyridyl-2-Methane; Bis-(P-Hydroxy-Phenyl)-Pyridyl-2-Methane Glucuronide; BILR 355; BILR M10; BILR M12; BILR M14; BILR M15; BILR M16; BILR M7; Bosentan; Bosentan Glucuronide; Benzoic Acid Glucuronide; S-carboxy ibuprofen; S-carboxy ibuprofen glucuronide; Carbamazepine; Carbamazepine Glucuronide; CD6168; CD6168 Glucuronide; Chloramphenicol 3-Glucuronide; Celecoxib; Carboxycelecoxib; Carboxycelecoxib Glucuronide; Celecoxib Glucuronide; Clopidogrel Carboxylic Acid; Clopidogrel Acyl-Beta-D-Glucuronide; cerivastatin-M1; cerivastatin-M23; chondroitin sulfate A (GalNAc4S-GlcA) proteoglycan; Dimer GalNAc4S-GlcA; Not degradable product CSABCPASE_A/B, Gal4S-Gal-Xyl-L-Ser-protein; chondroitin sulfate B / dermatan sulfate (IdoA2S-GalNAc4S) proteoglycan; Dimer GalNAc4S-IdoA2S; chondroitin sulfate C (GalNAc6S-GlcA) proteoglycan; Dimer GalNAc6S-GlcA; Not degradable product CSABCPASE_C, Gal6S-Gal-Xyl-L-Ser-protein; cerivastatin-M1-glucuronide; cerivastatin-M23-glucuronide; Deaminated Amiodarone (M5); Deaminated Amiodarone Glucuronide (M14); Diclofenac; Diclofenac Acyl Glucuronide; Di-N-Desethylamiodarone (DDEA); Di-N-Desethylamiodarone Glucuronide Conjugate (DDEA_Glc); Desmethylastemizole; Desmethylastemozole Glucuronide; Digoxin; Digoxin 16-Glucuronide; Deleobuvir; Deleobuvir Glucuronide; 5-O-Desmethyl Donepezil; 6-O-Desmethyldonepezil; Donepezil Metabolite M11; Donepezil Metabolite M12; Donepezil Metabolite M13; Donepezil Metabolite M14; Donepezil Metabolite M9; Etravarine Dihydroxylated (M4, M5, M6); Etravarine Dihydroxylated Glucuronide; Dihydroxyvoriconazole; Dihydroxyvoriconazole Glucuronide; Dextrorphan; Dextrorphan O-Glucuronide; Efavirenz; Efavirenz Glucuronide; Eltrombopag; Eltrombopag Glucuronide (M2); Eltrombopag M3 (Glucuronide Conjugate); Eltrombopag M4 (Glucuronide Conjugate); Estradiol c; 17beta-estradiol 3-glucosiduronic acid; Estriol c; 16-Glucuronide-estriol; Estrone cytosol; estrone 3-glucosiduronic acid; Ezetimibe; Ezetimibe Glucuronide; fluvastatin; fluvstatin-glucuronide; des-isopropyl-dihydro-fluvastatin-tetranor.
Boundary reactions, extracellular space, both ways: des-isopropyl-dihydro-fluvastatin-tetranor-glucuronide; glucuronide-conjugate of 3-methoxy-acetaminophen; Galantamine; Galantamine Glucuronide; Gemfibrozil; Gemfibrozil 1-O-Beta-Glucuronide; Gemfibrozil M1 (4-Ring Hydroxylated Metabolite); Gemfibrozil M2 (Benzyl Alcohol Metabolite); Gemfibrozil M3 (Benzoic Acid Metabolite); M3 Glucuronide; M2 Glucuronide; M1 Glucuronide; glucuronide-thiomethyl-acetaminophen conjugate; hyaluronan; hyaluronan degradation product 1; hyaluronan biosynthesis, precursor 1; Homogalacturonan, 100 galacturonate residues. Assumed to be methylated/ acetylated in every 5th residue. Citrus HG consists of 7... <Preview truncated at 128 characters>; Hesperetin; Hesperetin 3,7-Diglucuronide; Hesperetin 3-O-Glucuronide (Aglycone Of Hesperidin); Hesperetin 3-O-Sulfate; Hesperetin 3-O-Glucuronide 7-Sulfate; Hesperetin 7-O-Glucuronide (Aglycone Of Hesperidin); Hesperetin 7-O-Sulfate; Hesperetin 7-O-Glucuronide 3-Sulfate; ibuprofen-S; ibuprofen acyl glucuronide; L-iduronate; Indomethacin; Indomethacin Glucuronide; Chicory inulin; Indinavir; Indanyl Glucuronide M1; Isobutyrate, 2-Methylpropanoate; Isocaproate; Isosorbide 5-Mononitrate; Isosorbide 5-Mononitrate 2-Beta-D-Glucuronide; Isovalerate, 3-Methylbutanoate; Kestose (2 fru, 1 glc inulin-type fructo-oligosaccharide); Kestopentaose (4 fru, 1 glc inulin-type fructo-oligosaccharide); Kestotetraose (3 fru, 1 glc inulin-type fructo-oligosaccharide); Ketoprofen (2-(3-Benzoylphenyl)Propionic Acid); Ketoprofen Glucuronide; Losartan-E3174/ losartan-M6; Losartan; Losartan-N1-glucuronide; Losartan-M4 (glucuronide derivative); Losartan-N2-glucuronide / Losartan-M7; Midazolam; Midazolam Glucuronide; Midazolam-Glucuronide; Misonidazole; Misonidazole Glucuronide; Morphine; Morphine 3-Glucuronide; Morphine 6-Glucuronide; Metronidazole; Metronidazole Beta-D-Glucuronide; Nisoldipine (M5); Nisoldipine (M5) Glucuronide; Norverapamil; Norverapamil Glucuronide; O-Desmethylepigalantamine; O-Desmethylepigalantamine Glucuronide; O-Desmethylgalantamine; O-Desmethylgalantamine Glucuronide; Etravarine Monohydroxylated (M1, M2, M3); Etravarine Monohydroxylated Glucuronide (M7); P-Hydroxyphenobarbital; Phenobarbital O-Glucuronide; Pectic galactan (potato), gal: arab-L: rmn: galur = 78: 9: 4: 9 (www.megazyme.com). Assumed to consist of 100 sugars per macromo... <Preview truncated at 128 characters>; p-hydroxyphenylpropionic acid; 3-(3-Hydroxyphenyl)Propionate Glucuronide; Phenacetin Glucuronide; Probenecid; Probenecid Acyl Beta-D-Glucuronide; Prontosil; Prontosil Glucuronide; Propranolol; Propranolol Glucuronide; Paroxetine Mi; Paroxetine Mii; Paroxetine Mii Glucuronide; Paroxetine Mi Glucuronide; pitavastatin; pitavastatin-glucuronide; pravastatin; pravastatin glucuronide; Lactam N-Glucuronide Of R406; R529; Glucuronide R529; Regorafenib; regorafenib-N-ß-glucuronide; Repaglinide; Repaglinide Acyl-Beta-D-Glucuronide; Potato rhamnogalacturonan I, MW assumed ~200000, 62 galur, 20 rmn, 12 gal, 3 arab-L, 1 xyl-D (www.megazyme.com, PMID: 16661590); SKF 104557 (N-Despropyl Ropinirole); SKF 104557 Carbamyl Glucuronide; SKF 96990; SKF 96990 Glucuronide; Hydroxy Ropinirole; SKF 89124 Glucuronide; rosuvastatin; rosuvastatin-glucuronide; Sb-611855 (Intermediate Of M3); Sb_Y (Intermediate Of M4); SCH 488128; SCH 57871; SCH 57871 Glucuronide; Nw 1689 (N-Dealkylated Safinamide); Nw 1689 Acyl Glucuronide; Sulfathiazole; Sulfathiazole Glucuronide; simvastatin-acyl-glucuronide; 2-Sulfamoylacetylphenol; 2-Sulfamoylacetylphenol Glucuronide; simvastatin dihydroxy acid form; SN-38; SN38 glucuronide; Sulfinpyrazone; Sulfinpyrazone Glucuronide; Sulfinpyrazone Sulfone; Sulfinpyrazone Sulfone Glucuronide; Sitagliptin; Sitagliptin M3 (Ether Glucuronide Conjugate Of A Hydroxylated Derivative); Sitagliptin M4 (N-Carbomyl Glucuronide Conjugate); N-(2-Methyl-3-Chlorophenyl)-Anthranilic Acid; Troglitazone; Troglitazone Glucuronide; thiomethyl-sulphoxide-conjugate-acetaminophen; Tolfenamic Acid; Tolfenamic Acid 1A; Tolfenamic Acid 1B; Tolfenamic Acid 1X; Tolfenamic Acid 2; Tolfenamic Acid 2A; Tolfenamic Acid 3; Tolfenamic Acid 4; N-(2-Hydroxymethyl-3-Chlorophenyl)-Anthranilic Acid; N-(2-Hydroxymethyl-3-Chloro-4-Hydroxyphenyl)-Anthranilic Acid; N-(2-Formyl-3-Chlorophenyl) Anthranilic Acid; N-(2-Methyl-3- Chloro-4-Hydroxyphenyl)-Anthranilic Acid; Tolfenamic Acid M4A; N-(2-Methyl-3-Chloro-5-Hydroxyphenyl)-Anthranilic Acid; Tolfenamic Acid M5A; Tolfenamic Acid M5B; N-(2-Carboxy-3-Chlorophenyl)-Anthranilic Acid; N-(2-Methyl-3-Chloro-4-Metoxyphenyl)-Anthranilic Acid; Telmisartan; Telmisartan Glucuronide.
Boundary reactions, extracellular space, both ways: thiomethyl-conjugate-acetaminophen; Tolcapone; Tolcapone N-Acetyl Amino Metabolite; Tolcapone N-Acetyl Amino Glucuronide; Tolcapone Amine Derivative; Tolcapone Amine Glucuronide; Tolcapone 3-Beta-D-Glucuronide; Tempol 1-O-Glucuronide And 4-O-Glucoside; Tempol 4-O-Glucoside; Tempol 4-O-Glucuronide; Tempol Hydroxylamine; thiomethyl-sulphoxide-acetaminophen-glucuronide; 5-Fluorouracil; Amylopectin, 900 repeat units; amylose (n=300 repeat units, alpha-1,4-glc); Arabinan; Arabinoxylan; beta-glucans; Dextran 40, 1,6-alpha-D-Glucan; 5,6-Dihydro-5-fluorouracil; Carob galactomannan; Glucosamine 2,6-sulfate; Konjac glucomannan; heparan sulfate proteoglycan; Heparan sulfate degradation product 1; Heparan sulfate degradation product 10; Heparan sulfate degradation product 11; Heparan sulfate degradation product 12; Heparan sulfate degradation product 13; Heparan sulfate degradation product 14; Heparan sulfate degradation product 15; Heparan sulfate degradation product 2; Heparan sulfate degradation product 3; Heparan sulfate degradation product 4; Heparan sulfate degradation product 5; Heparan sulfate degradation product 6; Heparan sulfate degradation product 7; Heparan sulfate degradation product 8; Heparan sulfate degradation product 9; Undegradable product Heparan sulfate; Levan, 1000 fructose units; Levanbiose; Levantriose; Levantetraose; Lichenin from Icelandic moss; Laminaribiose; laminarin (n=30 repeat units, beta -1,3 glc); pullulan (n=1200 repeat units, alpha-1,4 and alph-1,6 bounds); Urea; Xyloglucan; chenodeoxycholate; Cholate; glycochenodeoxycholate; glycocholate; taurocholate; taurochenodeoxycholate; Oat spelt xylan; 5-Aminosalicylic Acid (Mesalamine); 7-Dehydrochenodeoxycholate; 3alpha,12alpha-Dihydroxy-7-oxo-5beta-cholanate; lithocholate; 4-Aminobenzoyl-Beta-Alanine; Balsalazide; deoxycholic acid; Dimethylamine; Neoprontosil; Olsalazine; Sulfanilamide; Sulfasalazine; Sulfapyridine; 1,2,4-Triaminobenzene; Xylooligosaccharide, xylotetraose; 2-o-methylfucose (rare sugar in rhamnogalacturonan II); 2-O-methylxylose (rare sugar in rhamnogalacturonan II); 3-deoxy-d-lyxo-heptulosaric acid (rare sugar in rhamnogalacturonan II); Aceric acid (3-C-carboxy-5-deoxy-l-xylose) (rare sugar in rhamnogalacturonan II); D-Apiose (rare sugar in rhamnogalacturonan II); Galactan (ECMDB21653); 3-Deoxy-D-manno-2-octulosonate; Alpha-mannan, yeast, has a MW of about 25000 (PMID: 5461381), equals ~ 140 mannose units. ID according to iMM904; Phenol; D-Psicose; Wine rhamnogalacturonan II, MW ~ 5-10 kDa, 37% galur, 16% rmn, 3% fuc-L, 11% arab-L, 6% gal, 5% glcur, 4% 2omfuc, 3% 2omxyl, 6% ... <Preview truncated at 128 characters>; Nicotinamide; 4-Amino-5-hydroxymethyl-2-methylpyrimidine; taurolithocholate; glycolithocholate; Glycodeoxycholic Acid; Isomaltose, Brachiose; methylammonium; Resistant starch; Taurodeoxycholic acid; Cellotetrose; 5-Fluorocytosine; D-Galactosamine; linoleate; Valeric Acid; n-butylamine; Dephospho-CoA; L-Norvaline; 2-phenylethanamine; D-Turanose; butanol; 1-Propanol; 2-Dehydro-3-deoxy-D-gluconate; laurate; Propane-1,3-diol; L-dopa; 5-hydroxy-L-tryptophan; N-Acetyl-5-Aminosalicylic Acid; N-Acetylisoniazid; 2,3-dihydroxicinnamic acid; 3-(2,3-Dihydroxyphenyl)propanoate; Dopamine; L-Fucose 1-phosphate; D-Glucose 6-phosphate; D-gluconate; Isoniazid; D-Mannose 6-phosphate; nickel; L-Sorbose; Serotonin; Tryptamine; xanthosine; 2-methylbutyrate; trans-4-hydroxy-L-proline; 5-Aminopentanoate; Allodeoxycholic acid; Allolithocholic acid; Methanethiol; Dimethyl sulfide; Dimethyl sulfoxide; Indole-3-propionate; trimethylamine; D-Glutamate; 1,2-Diacyl-sn-glycerol (dioctadecanoyl, n-C18:0); 12-Dehydrocholate; Ursodiol; Citrate-Mg; D-Alanyl-D-alanine; AMP; D-tagatose; 3-Dehydrochenodeoxycholate; 3-Dehydrocholate; Ursocholate; L-cystine; Reduced glutathione; Reduced riboflavin; Nitrous oxide; Nitric oxide.
Boundary reactions, extracellular space, both ways: 5-Methylthioadenosine; D-Arabinose; Nitrogen; Trimethylamine N-oxide; chorismate; Sulfite; Digitoxin; 20,22-Dihydrodigitoxin; Dihydrodigoxin; Isochenodeoxycholate; Isocholate; lanosterol; m-Tyramine; Tetrathionate; (4-hydroxyphenyl)acetaldehyde; Diacetyl; selenate; selenite; Tyramine; formaldehyde; D-Fructuronate; glycolate; L-Idonate; indole-3-acetate; D-Tagaturonate; trans-Cinnamate; S-Adenosyl-L-methionine; xylitol; L-arabinitol; mucolactone; Coprostanol; 2-Succinyl-6-hydroxy-2,4-cyclohexadiene-1-carboxylate; octadecenoate (n-C18:1); Propanal; o-Succinylbenzoate; 1,4-Dihydroxy-2-naphthoyl-CoA; Chitin; Methane; Bicarbonate; Erythritol; D-Malate; Thymine; GTP; dTTP; S-Adenosyl-L-homocysteine; Cellulose, chain length 500 glc_D assumed, DOI: 10.1002/anie.200460587; Skatole, methylindole; Phosphonate; Thiamin monophosphate; N-acetyl-D-mannosamine; N(alpha)-Benzyloxycarbonyl-L-leucine; Toluene; gamma-linolenate; Oxaloacetate; L-Lyxose; L-kynurenine; Polysulfide; Hydrogen peroxide; CMP; Coenzyme A; dATP.

Genes: g.2555.peg.1712, g.2555.peg.74, g.2555.peg.377, g.2555.peg.1110, g.2555.peg.838, g.2555.peg.1935, g.2555.peg.1137, g.2555.peg.1141, g.2555.peg.1766, g.2555.peg.1006, g.2555.peg.264, g.2555.peg.312, g.2555.peg.721, g.2555.peg.1734, g.2555.peg.382, g.2555.peg.1465, g.2555.peg.731, g.2555.peg.546, g.2555.peg.684, g.2555.peg.439, g.2555.peg.625, g.2555.peg.1061, g.2555.peg.825, g.2555.peg.75, g.2555.peg.58, g.2555.peg.1610, g.2555.peg.869, g.2555.peg.2045, g.2555.peg.389, g.2555.peg.1534, g.2555.peg.1281, g.2555.peg.678, g.2555.peg.1551, g.2555.peg.1348, g.2555.peg.1080, g.2555.peg.238, g.2555.peg.1982, g.2555.peg.907, g.2555.peg.920, g.2555.peg.1674, g.2555.peg.1571, g.2555.peg.1212, g.2555.peg.1748, g.2555.peg.1310, g.2555.peg.305, g.2555.peg.1751, g.2555.peg.1019, g.2555.peg.535, g.2555.peg.1981, g.2555.peg.1077, g.2555.peg.1745, g.2555.peg.1042, g.2555.peg.1417, g.2555.peg.551, g.2555.peg.908, g.2555.peg.1494, g.2555.peg.98, g.2555.peg.1437, g.2555.peg.1201, g.2555.peg.1269, g.2555.peg.1616, g.2555.peg.650, g.2555.peg.1152, g.2555.peg.1525, g.2555.peg.1471, g.2555.peg.1197, g.2555.peg.1167, g.2555.peg.1949, g.2555.peg.289, g.2555.peg.1708, g.2555.peg.1476, g.2555.peg.1070, g.2555.peg.1381, g.2555.peg.1221, g.2555.peg.1993, g.2555.peg.1667, g.2555.peg.1977, g.2555.peg.548, g.2555.peg.1511, g.2555.peg.507, g.2555.peg.1251, g.2555.peg.1974, g.2555.peg.1579, g.2555.peg.1607, g.2555.peg.1234, g.2555.peg.1497, g.2555.peg.1934, g.2555.peg.1801, g.2555.peg.1562, g.2555.peg.1574, g.2555.peg.48, g.2555.peg.1183, g.2555.peg.571, g.2555.peg.1214, g.2555.peg.741, g.2555.peg.1779, g.2555.peg.1339, g.2555.peg.991, g.2555.peg.1701, g.2555.peg.1321, g.2555.peg.839, g.2555.peg.1144, g.2555.peg.1178, g.2555.peg.168, g.2555.peg.949, g.2555.peg.614